# Glycine, serine and threonine metabolism - Pantoea sp. PSNIH1
KEGG pathway pant00260
Organism: Pantoea sp. PSNIH1 (Prokaryotes > Bacteria > Enterobacteria > Pantoea)
Genes are placed on KEGG's reference pathway by orthology. The organism may not use every step.
Class: Metabolism > Amino acid metabolism

## Betaine degradation, bacteria, betaine => pyruvate (module M00975, complete in this genome)
Step 1: Betaine => N,N-Dimethylglycine. Betaine + NADH + H+ + Oxygen <=> N,N-Dimethylglycine + NAD+ + Formaldehyde + H2O (R13016, EC 1.14.13.251). Catalysed by glycine betaine monooxygenase A: PSNIH1_15535; glycine betaine monooxygenase B: PSNIH1_15530.
Step 2: N,N-Dimethylglycine => Sarcosine. N,N-Dimethylglycine + 2 Oxidized ferredoxin + H2O <=> Sarcosine + Formaldehyde + 2 Reduced ferredoxin + 2 H+ (R13028, EC 1.5.7.3). Catalysed by N,N-dimethylglycine/sarcosine dehydrogenase: PSNIH1_15555; N,N-dimethylglycine/sarcosine dehydrogenase ferredoxin subunit: PSNIH1_15550; N,N-dimethylglycine/sarcosine catabolism electron transfer flavoprotein subunit alpha: PSNIH1_15545; N,N-dimethylglycine/sarcosine catabolism electron transfer flavoprotein subunit beta: PSNIH1_15540.
Step 3: Sarcosine => Glycine. Sarcosine + H2O + Oxygen <=> Glycine + Formaldehyde + Hydrogen peroxide (R00610, EC 1.5.3.1). Catalysed by sarcosine oxidase, subunit alpha: PSNIH1_15595; sarcosine oxidase, subunit beta: PSNIH1_15585; sarcosine oxidase, subunit delta: PSNIH1_15590; sarcosine oxidase, subunit gamma: PSNIH1_15600. Alternatively: Sarcosine + Tetrahydrofolate + Oxygen <=> Glycine + 5,10-Methylenetetrahydrofolate + Hydrogen peroxide (R12967, EC 1.5.3.24). Catalysed by sarcosine oxidase, subunit alpha: PSNIH1_15595; sarcosine oxidase, subunit beta: PSNIH1_15585; sarcosine oxidase, subunit delta: PSNIH1_15590; sarcosine oxidase, subunit gamma: PSNIH1_15600. Alternatively: Sarcosine + 2 Oxidized ferredoxin + H2O <=> Glycine + Formaldehyde + 2 Reduced ferredoxin + 2 H+ (R13029, EC 1.5.7.3). Catalysed by N,N-dimethylglycine/sarcosine dehydrogenase: PSNIH1_15555; N,N-dimethylglycine/sarcosine dehydrogenase ferredoxin subunit: PSNIH1_15550; N,N-dimethylglycine/sarcosine catabolism electron transfer flavoprotein subunit alpha: PSNIH1_15545; N,N-dimethylglycine/sarcosine catabolism electron transfer flavoprotein subunit beta: PSNIH1_15540.
Step 4: Glycine <=> L-Serine. 5,10-Methylenetetrahydrofolate + Glycine + H2O <=> Tetrahydrofolate + L-Serine (R00945, EC 2.1.2.1). Catalysed by glycine hydroxymethyltransferase: PSNIH1_01435, glyA (PSNIH1_15580).
Step 5: L-Serine => Pyruvate. L-Serine <=> Pyruvate + Ammonia (R00220, EC 4.3.1.17, 4.3.1.19). Catalysed by L-serine dehydratase: PSNIH1_14445, PSNIH1_15575; threonine dehydratase: PSNIH1_05065.

## Threonine biosynthesis, aspartate => homoserine => threonine (module M00018, complete in this genome)
Step 1: L-Aspartate => 4-Phospho-L-aspartate. ATP + L-Aspartate <=> ADP + 4-Phospho-L-aspartate (R00480, EC 2.7.2.4). Catalysed by aspartate kinase: PSNIH1_06815; bifunctional aspartokinase / homoserine dehydrogenase 1: thrA (PSNIH1_08125); bifunctional aspartokinase / homoserine dehydrogenase 2: metL (PSNIH1_05205).
Step 2: 4-Phospho-L-aspartate => L-Aspartate 4-semialdehyde. L-Aspartate 4-semialdehyde + Orthophosphate + NADP+ <=> 4-Phospho-L-aspartate + NADPH + H+ (R02291, EC 1.2.1.11). Catalysed by aspartate-semialdehyde dehydrogenase: PSNIH1_06830.
Step 3: L-Aspartate 4-semialdehyde <=> L-Homoserine. L-Homoserine + NAD+ <=> L-Aspartate 4-semialdehyde + NADH + H+ (R01773, EC 1.1.1.3). Catalysed by bifunctional aspartokinase / homoserine dehydrogenase 1: thrA; bifunctional aspartokinase / homoserine dehydrogenase 2: metL. Alternatively: L-Homoserine + NADP+ <=> L-Aspartate 4-semialdehyde + NADPH + H+ (R01775, EC 1.1.1.3). Catalysed by bifunctional aspartokinase / homoserine dehydrogenase 1: thrA; bifunctional aspartokinase / homoserine dehydrogenase 2: metL.
Step 4: L-Homoserine => O-Phospho-L-homoserine. ATP + L-Homoserine <=> ADP + O-Phospho-L-homoserine (R01771, EC 2.7.1.39). Catalysed by homoserine kinase: PSNIH1_08130.
Step 5: O-Phospho-L-homoserine => L-Threonine. O-Phospho-L-homoserine + H2O <=> L-Threonine + Orthophosphate (R01466, EC 4.2.3.1). Catalysed by threonine synthase: PSNIH1_08135.

## Serine biosynthesis, glycerate-3P => serine (module M00020, complete in this genome)
Step 1: 3-Phospho-D-glycerate <=> 3-Phosphonooxypyruvate. 3-Phospho-D-glycerate + NAD+ <=> 3-Phosphonooxypyruvate + NADH + H+ (R01513, EC 1.1.1.95). Catalysed by D-3-phosphoglycerate dehydrogenase / 2-oxoglutarate reductase: PSNIH1_02470.
Step 2: 3-Phosphonooxypyruvate <=> O-Phospho-L-serine. O-Phospho-L-serine + 2-Oxoglutarate <=> 3-Phosphonooxypyruvate + L-Glutamate (R04173, EC 2.6.1.52). Catalysed by phosphoserine aminotransferase: PSNIH1_11175.
Step 3: O-Phospho-L-serine => L-Serine. O-Phospho-L-serine + H2O <=> L-Serine + Orthophosphate (R00582, EC 3.1.3.3). Catalysed by phosphoserine phosphatase: serB (PSNIH1_08055).

## Betaine biosynthesis, choline => betaine (module M00555, complete in this genome)
Step 1: Choline => Betaine aldehyde. Choline + Acceptor <=> Betaine aldehyde + Reduced acceptor (R01025, EC 1.1.99.1). Catalysed by choline dehydrogenase: PSNIH1_p01070.
Step 2: Betaine aldehyde => Betaine. Betaine aldehyde + NAD+ + H2O <=> Betaine + NADH + 2 H+ (R02565, EC 1.2.1.8). Catalysed by betaine-aldehyde dehydrogenase: PSNIH1_p01065. Alternatively: Betaine aldehyde + NADP+ + H2O <=> Betaine + NADPH + 2 H+ (R02566, EC 1.2.1.8). Catalysed by betaine-aldehyde dehydrogenase: PSNIH1_p01065.

## Glycine cleavage system (module M00621, complete in this genome)
Step 1: Glycine + Lipoylprotein <=> [Protein]-S8-aminomethyldihydrolipoyllysine + CO2 (R03425, EC 1.4.4.2). Catalysed by glycine cleavage system P protein (glycine dehydrogenase): PSNIH1_02420.
Step 2: [Protein]-S8-aminomethyldihydrolipoyllysine + Tetrahydrofolate <=> Dihydrolipoylprotein + 5,10-Methylenetetrahydrofolate + Ammonia (R04125, EC 2.1.2.10). Catalysed by glycine cleavage system T protein (aminomethyltransferase): gcvT (PSNIH1_02430).
Step 3: Dihydrolipoylprotein => Lipoylprotein. Dihydrolipoylprotein + NAD+ <=> Lipoylprotein + NADH + H+ (R03815, EC 1.8.1.4). Catalysed by dihydrolipoyl dehydrogenase: PSNIH1_08520.
Step 4: From the substrate of step 2: Glycine + Tetrahydrofolate => Ammonia + 5,10-Methylenetetrahydrofolate. Glycine + Tetrahydrofolate + NAD+ <=> 5,10-Methylenetetrahydrofolate + Ammonia + CO2 + NADH + H+ (R01221, EC 1.4.1.27). Catalysed by glycine cleavage system P protein (glycine dehydrogenase): PSNIH1_02420; dihydrolipoyl dehydrogenase: PSNIH1_08520; glycine cleavage system T protein (aminomethyltransferase): gcvT; glycine cleavage system H protein: PSNIH1_02425.

## Further reactions
* L-Aspartate 4-semialdehyde => L-2,4-Diaminobutanoate. L-Glutamate + L-Aspartate 4-semialdehyde <=> 2-Oxoglutarate + L-2,4-Diaminobutanoate (R06977, EC 2.6.1.76). Catalysed by diaminobutyrate-2-oxoglutarate transaminase: PSNIH1_p00675.
* L-2,4-Diaminobutanoate => 1,3-Diaminopropane. L-2,4-Diaminobutanoate <=> 1,3-Diaminopropane + CO2 (R07650, EC 4.1.1.86). Catalysed by L-2,4-diaminobutyrate decarboxylase: PSNIH1_p00670, PSNIH1_p00945.
* L-Threonine <=> Glycine. L-Threonine <=> Glycine + Acetaldehyde (R00751, EC 4.1.2.48). Catalysed by threonine aldolase: PSNIH1_11065.
* Glycine <=> L-2-Amino-3-oxobutanoic acid. Acetyl-CoA + Glycine <=> CoA + L-2-Amino-3-oxobutanoic acid (R00371, EC 2.3.1.29). Catalysed by glycine C-acetyltransferase: PSNIH1_05385.
* Glycine <=> L-Allothreonine. L-Allothreonine <=> Glycine + Acetaldehyde (R06171, EC 4.1.2.48). Catalysed by threonine aldolase: PSNIH1_11065.
* L-Allothreonine => L-2-Amino-3-oxobutanoic acid. L-Allothreonine + NADP+ <=> L-2-Amino-3-oxobutanoic acid + NADPH + H+ (R10851, EC 1.1.1.381). Catalysed by 3-hydroxy acid dehydrogenase / malonic semialdehyde reductase: PSNIH1_13540.
* L-Threonine => 2-Oxobutanoate. L-Threonine <=> 2-Oxobutanoate + Ammonia (R00996, EC 4.3.1.19). Catalysed by threonine dehydratase: PSNIH1_05065.
* L-Threonine => L-2-Amino-3-oxobutanoic acid. L-Threonine + NAD+ <=> L-2-Amino-3-oxobutanoic acid + NADH + H+ (R01465, EC 1.1.1.103). Catalysed by threonine 3-dehydrogenase: tdh (PSNIH1_05380).
* D-Serine <=> Pyruvate. D-Serine <=> Pyruvate + Ammonia (R00221, EC 4.3.1.18). Catalysed by D-serine dehydratase: PSNIH1_p01555.
* L-Serine => Phosphatidylserine. CDP-diacylglycerol + L-Serine <=> CMP + Phosphatidylserine (R01800, EC 2.7.8.8). Catalysed by CDP-diacylglycerol---serine O-phosphatidyltransferase: pssA (PSNIH1_01750).
* L-Serine => L-Tryptophan. L-Serine + Indoleglycerol phosphate <=> L-Tryptophan + D-Glyceraldehyde 3-phosphate + H2O (R02722, EC 4.2.1.20). Catalysed by tryptophan synthase alpha chain: PSNIH1_14105; tryptophan synthase beta chain: PSNIH1_14100.
* D-Glycerate <=> Hydroxypyruvate. D-Glycerate + NAD+ <=> Hydroxypyruvate + NADH + H+ (R01388, EC 1.1.1.29, 1.1.1.81). Catalysed by glycerate dehydrogenase: PSNIH1_p01435; glyoxylate/hydroxypyruvate/2-ketogluconate reductase: PSNIH1_05980; glyoxylate/hydroxypyruvate reductase: ghrA (PSNIH1_12160).
* D-Glycerate <=> Hydroxypyruvate. D-Glycerate + NADP+ <=> Hydroxypyruvate + NADPH + H+ (R01392, EC 1.1.1.79, 1.1.1.81). Catalysed by glyoxylate/hydroxypyruvate/2-ketogluconate reductase: PSNIH1_05980; glyoxylate/hydroxypyruvate reductase: ghrA.
* D-Glycerate => 2-Phospho-D-glycerate. D-Glycerate + ATP <=> 2-Phospho-D-glycerate + ADP (R08572, EC 2.7.1.165). Catalysed by glycerate 2-kinase: PSNIH1_02090.
* 2-Phospho-D-glycerate <=> 3-Phospho-D-glycerate (R01518, EC 5.4.2.11). Catalysed by 2,3-bisphosphoglycerate-dependent phosphoglycerate mutase: gpmA (PSNIH1_10470); 2,3-bisphosphoglycerate-dependent phosphoglycerate mutase: PSNIH1_08095.

## Modules complete in this genome
* Serine biosynthesis, glycerate-3P => serine (M00020)
* Threonine biosynthesis, aspartate => homoserine => threonine (M00018)
* Betaine biosynthesis, choline => betaine (M00555)
* Glycine cleavage system (M00621)
* Betaine degradation, bacteria, betaine => pyruvate (M00975)
